One subsystem of Rectum.out.p_ctg.gfa.seq.fa.len.circular.fa.137 (ParkinsonLab/ChickenGIT_modeling), a genome-scale metabolic model of an organism or community that the file does not name: 3 reactions and 7 genes.

1. ATP phosphohydrolase (protein-secreting), EC 7.3.2.1, 3.6.3.27
   H2O + ATP -> ADP + Phosphate + H+  (cytosol)
   Genes: Rectum_out_p_ctg_gfa_seq_fa_len_circular_1107664_1105919 or Rectum_out_p_ctg_gfa_seq_fa_len_circular_185962_184388 or Rectum_out_p_ctg_gfa_seq_fa_len_circular_498227_497481
   KEGG R00086; MetaNetX MNXR96131

2. phosphate-transporting ATPase, EC 7.3.2.1, 3.6.3.27
   H2O [cytosol] + ATP [cytosol] + Phosphate [extracellular space] -> ADP [cytosol] + 2 Phosphate [cytosol] + H+ [cytosol]
   Genes: Rectum_out_p_ctg_gfa_seq_fa_len_circular_1511236_1510262 or Rectum_out_p_ctg_gfa_seq_fa_len_circular_498227_497481 or Rectum_out_p_ctg_gfa_seq_fa_len_circular_84180_83185
   MetaNetX MNXR102870

3. ATP phosphohydrolase (ferric-ion-transporting), EC 3.6.3.30, 7.2.2.e
   H2O [cytosol] + ATP [cytosol] + fe3 [extracellular space] -> ADP [cytosol] + Phosphate [cytosol] + H+ [cytosol] + fe3 [cytosol]
   Genes: Rectum_out_p_ctg_gfa_seq_fa_len_circular_1049725_1051191 or Rectum_out_p_ctg_gfa_seq_fa_len_circular_718022_720235
   MetaNetX MNXR99525

Subsystem: arsenate detoxification I